# Nucleotide metabolism - Nostoc sp. PCC 7107
KEGG pathway nos01232
Organism: Nostoc sp. PCC 7107 (Prokaryotes > Bacteria > Cyanobacteriota > Nostoc)
Projected from a reference pathway through KEGG orthologs, so not all of it need apply to this organism.
Class: Pathway map

Guanine ribonucleotide biosynthesis, IMP => GDP,GTP (module M00050, complete in this genome)
1. IMP => Xanthosine 5'-phosphate. IMP + NAD+ + H2O <=> Xanthosine 5'-phosphate + NADH + H+ (R01130, EC 1.1.1.205). Catalysed by IMP dehydrogenase: Nos7107_2672.
2. Xanthosine 5'-phosphate => GMP. ATP + Xanthosine 5'-phosphate + Ammonia <=> AMP + Diphosphate + GMP (R01230, EC 6.3.5.2). Catalysed by GMP synthase (glutamine-hydrolysing): Nos7107_5183. Alternatively: ATP + Xanthosine 5'-phosphate + L-Glutamine + H2O <=> AMP + Diphosphate + GMP + L-Glutamate (R01231, EC 6.3.5.2). Catalysed by GMP synthase (glutamine-hydrolysing): Nos7107_5183.
3. GMP <=> GDP. ATP + GMP <=> ADP + GDP (R00332, EC 2.7.4.8). Catalysed by guanylate kinase: Nos7107_1541.
4. GDP <=> GTP. ATP + GDP <=> ADP + GTP (R00330, EC 2.7.4.6). Catalysed by nucleoside-diphosphate kinase: Nos7107_2315.

Pyrimidine ribonucleotide biosynthesis, UMP => UDP/UTP,CDP/CTP (module M00052, complete in this genome)
1. UMP <=> UDP. ATP + UMP <=> ADP + UDP (R00158, EC 2.7.4.22). Catalysed by uridylate kinase: Nos7107_4786.
2. UDP <=> UTP. ATP + UDP <=> ADP + UTP (R00156, EC 2.7.4.6). Catalysed by nucleoside-diphosphate kinase: Nos7107_2315.
3. UTP => CTP. ATP + UTP + Ammonia <=> ADP + Orthophosphate + CTP (R00571, EC 6.3.4.2). Catalysed by CTP synthase: Nos7107_0653. Alternatively: ATP + UTP + L-Glutamine + H2O <=> ADP + Orthophosphate + CTP + L-Glutamate (R00573, EC 6.3.4.2). Catalysed by CTP synthase: Nos7107_0653.
4. CTP <=> CDP. ATP + CDP <=> ADP + CTP (R00570, EC 2.7.4.6). Catalysed by nucleoside-diphosphate kinase: Nos7107_2315.

Adenine ribonucleotide biosynthesis, IMP => ADP,ATP (module M00049, complete in this genome)
1. IMP => N6-(1,2-Dicarboxyethyl)-AMP. GTP + IMP + L-Aspartate <=> GDP + Orthophosphate + N6-(1,2-Dicarboxyethyl)-AMP (R01135, EC 6.3.4.4). Catalysed by adenylosuccinate synthase: Nos7107_2374.
2. N6-(1,2-Dicarboxyethyl)-AMP => AMP. N6-(1,2-Dicarboxyethyl)-AMP <=> Fumarate + AMP (R01083, EC 4.3.2.2). Catalysed by adenylosuccinate lyase: Nos7107_4333.
3. AMP <=> ADP. ATP + AMP <=> 2 ADP (R00127, EC 2.7.4.3). Catalysed by adenylate kinase: Nos7107_2597, Nos7107_3103.
4. ADP <=> ATP. ATP + NDP <=> ADP + Nucleoside triphosphate (R00331, EC 2.7.4.6). Catalysed by nucleoside-diphosphate kinase: Nos7107_2315.

Pyrimidine deoxyribonucleotide biosynthesis, UDP => dTTP (module M00938, partly present)
1. UDP <=> dUDP. Reaction R02018. No gene is listed for this step.
2. dUDP <=> dUTP. ATP + dUDP <=> ADP + dUTP (R02331, EC 2.7.4.6). Catalysed by nucleoside-diphosphate kinase: Nos7107_2315.
3. dUTP => dUMP. dUTP + H2O <=> dUMP + Diphosphate (R02100, EC 3.6.1.23). Catalysed by dUTP diphosphatase: Nos7107_3106.
4. dUMP => dTMP. 5,10-Methylenetetrahydrofolate + dUMP + NADPH + H+ <=> Tetrahydrofolate + dTMP + NADP+ (R06613, EC 2.1.1.148). Catalysed by thymidylate synthase (FAD): Nos7107_2097.
5. dTMP => dTDP. ATP + dTMP <=> ADP + dTDP (R02094, EC 2.7.4.9). Catalysed by dTMP kinase: Nos7107_1397.
6. dTDP <=> dTTP. ATP + dTDP <=> ADP + dTTP (R02093, EC 2.7.4.6). Catalysed by nucleoside-diphosphate kinase: Nos7107_2315.

Deoxyribonucleotide biosynthesis, ADP/GDP/CDP/UDP => dATP/dGTP/dCTP/dUTP (module M00053, partly present)
1. ADP => dADP. Reaction R02017. No gene is listed for this step.
2. dADP <=> dATP. ATP + dADP <=> ADP + dATP (R01137, EC 2.7.4.6). Catalysed by nucleoside-diphosphate kinase: Nos7107_2315.
3. New starting compound: GDP => dGDP. Reaction R02019. No gene is listed for this step.
4. dGDP <=> dGTP. ATP + dGDP <=> ADP + dGTP (R01857, EC 2.7.4.6). Catalysed by nucleoside-diphosphate kinase: Nos7107_2315.
5. New starting compound: CDP => dCDP. Reaction R02024. No gene is listed for this step.
6. dCDP <=> dCTP. ATP + dCDP <=> ADP + dCTP (R02326, EC 2.7.4.6). Catalysed by nucleoside-diphosphate kinase: Nos7107_2315.
7. New starting compound: UDP <=> dUDP. Reaction R02018. No gene is listed for this step.
8. dUDP <=> dUTP. Reaction R02331 (Nos7107_2315), as in step 2 of module M00938.

Adenine ribonucleotide degradation, AMP => Urate (module M00958, partly present)
1. AMP => IMP. Reaction R00181. No gene is listed for this step.
2. IMP => Inosine. IMP + H2O <=> Inosine + Orthophosphate (R01126, EC 3.1.3.5). Catalysed by 5'/3'-nucleotidase: Nos7107_3436, Nos7107_3879.
3. From the substrate of step 1: AMP => Adenosine. AMP + H2O <=> Adenosine + Orthophosphate (R00183, EC 3.1.3.5). Catalysed by 5'/3'-nucleotidase: Nos7107_3436, Nos7107_3879.
4. Adenosine => Inosine. Adenosine + H2O <=> Inosine + Ammonia (R01560, EC 3.5.4.4). Catalysed by adenosine deaminase: Nos7107_2352, Nos7107_4447; purine-nucleoside/S-methyl-5'-thioadenosine phosphorylase / adenosine deaminase: Nos7107_4988.
5. Inosine <=> Hypoxanthine. Inosine + Orthophosphate <=> Hypoxanthine + alpha-D-Ribose 1-phosphate (R01863, EC 2.4.2.1). Catalysed by purine-nucleoside/S-methyl-5'-thioadenosine phosphorylase / adenosine deaminase: Nos7107_4988.
6. Hypoxanthine => Xanthine. Reaction R01768 or R01769. No gene is listed for this step.
7. Xanthine => Urate. Reaction R02103 or R02107. No gene is listed for this step.

Guanine ribonucleotide degradation, GMP => Urate (module M00959, partly present)
1. GMP => Guanosine. GMP + H2O <=> Guanosine + Orthophosphate (R01227, EC 3.1.3.5). Catalysed by 5'/3'-nucleotidase: Nos7107_3436, Nos7107_3879.
2. Guanosine <=> Guanine. Guanosine + Orthophosphate <=> Guanine + alpha-D-Ribose 1-phosphate (R02147, EC 2.4.2.1). Catalysed by purine-nucleoside/S-methyl-5'-thioadenosine phosphorylase / adenosine deaminase: Nos7107_4988.
3. Guanine => Xanthine. Reaction R01676. No gene is listed for this step.
4. Xanthine => Urate. Reaction R02103 or R02107. No gene is listed for this step.

Further reactions
  Adenine <=> AMP. AMP + Diphosphate <=> Adenine + 5-Phospho-alpha-D-ribose 1-diphosphate (R00190, EC 2.4.2.7). Catalysed by adenine phosphoribosyltransferase: Nos7107_2289.
  dGMP => Deoxyguanosine. dGMP + H2O <=> Deoxyguanosine + Orthophosphate (R01968, EC 3.1.3.5). Catalysed by 5'/3'-nucleotidase: Nos7107_3436, Nos7107_3879.
  dGMP <=> dGDP. ATP + dGMP <=> ADP + dGDP (R02090, EC 2.7.4.8). Catalysed by guanylate kinase: Nos7107_1541.
  Cytosine => Uracil. Cytosine + H2O <=> Uracil + Ammonia (R00974, EC 3.5.4.1). Catalysed by cytosine/creatinine deaminase: Nos7107_2962.
  Uracil => UMP. UMP + Diphosphate <=> Uracil + 5-Phospho-alpha-D-ribose 1-diphosphate (R00966, EC 2.4.2.9). Catalysed by uracil phosphoribosyltransferase: Nos7107_0036; pyrimidine operon attenuation protein / uracil phosphoribosyltransferase: Nos7107_2856.
  UMP => Uridine. UMP + H2O <=> Uridine + Orthophosphate (R00963, EC 3.1.3.5). Catalysed by 5'/3'-nucleotidase: Nos7107_3436, Nos7107_3879.
  Uridine <=> Uracil. Uridine + Orthophosphate <=> Uracil + alpha-D-Ribose 1-phosphate (R01876, EC 2.4.2.3). Catalysed by uridine phosphorylase: Nos7107_4374.
  CMP => Cytidine. CMP + H2O <=> Cytidine + Orthophosphate (R00511, EC 3.1.3.5). Catalysed by 5'/3'-nucleotidase: Nos7107_3436, Nos7107_3879.
  CMP <=> CDP. ATP + CMP <=> ADP + CDP (R00512, EC 2.7.4.25). Catalysed by pantoate ligase / CMP/dCMP kinase: Nos7107_1507.
  dUMP => dUDP. ATP + dUMP <=> ADP + dUDP (R02098, EC 2.7.4.9). Catalysed by dTMP kinase: Nos7107_1397.
  dUMP => Deoxyuridine. dUMP + H2O <=> Deoxyuridine + Orthophosphate (R02102, EC 3.1.3.5). Catalysed by 5'/3'-nucleotidase: Nos7107_3436, Nos7107_3879.
  dCMP => Deoxycytidine. dCMP + H2O <=> Deoxycytidine + Orthophosphate (R01664, EC 3.1.3.5). Catalysed by 5'/3'-nucleotidase: Nos7107_3436, Nos7107_3879.
  dCMP <=> dCDP. ATP + dCMP <=> ADP + dCDP (R01665, EC 2.7.4.25). Catalysed by pantoate ligase / CMP/dCMP kinase: Nos7107_1507.
  dTMP => Thymidine. dTMP + H2O <=> Thymidine + Orthophosphate (R01569, EC 3.1.3.5). Catalysed by 5'/3'-nucleotidase: Nos7107_3436, Nos7107_3879.
  dTTP => dTMP. dTTP + H2O <=> dTMP + Diphosphate (R11323, EC 3.6.1.-). Catalysed by nucleoside triphosphate pyrophosphatase: Nos7107_0067.
  Adenosine <=> Adenine. Adenosine + Orthophosphate <=> Adenine + alpha-D-Ribose 1-phosphate (R01561, EC 2.4.2.1). Catalysed by purine-nucleoside/S-methyl-5'-thioadenosine phosphorylase / adenosine deaminase: Nos7107_4988.
  Xanthosine 5'-phosphate => Xanthosine. Xanthosine 5'-phosphate + H2O <=> Xanthosine + Orthophosphate (R02719, EC 3.1.3.5). Catalysed by 5'/3'-nucleotidase: Nos7107_3436, Nos7107_3879.
  ATP => dATP. dATP + Thioredoxin disulfide + H2O <=> ATP + Thioredoxin (R02014, EC 1.17.4.2). Catalysed by ribonucleotide reductase, class II: Nos7107_2758.
  GTP => dGTP. dGTP + Thioredoxin disulfide + H2O <=> GTP + Thioredoxin (R02020, EC 1.17.4.2). Catalysed by ribonucleotide reductase, class II: Nos7107_2758.
  UTP => UMP. UTP + H2O <=> UMP + Diphosphate (R00662, EC 3.6.1.-). Catalysed by nucleoside triphosphate pyrophosphatase: Nos7107_0067.
  UTP => dUTP. dUTP + Thioredoxin disulfide + H2O <=> UTP + Thioredoxin (R02023, EC 1.17.4.2). Catalysed by ribonucleotide reductase, class II: Nos7107_2758.
  CTP => CMP. CTP + H2O <=> CMP + Diphosphate (R00515, EC 3.6.1.-). Catalysed by nucleoside triphosphate pyrophosphatase: Nos7107_0067.
  CTP => dCTP. dCTP + Thioredoxin disulfide + H2O <=> CTP + Thioredoxin (R02022, EC 1.17.4.2). Catalysed by ribonucleotide reductase, class II: Nos7107_2758.
  XTP => Xanthosine 5'-phosphate. XTP + H2O <=> Xanthosine 5'-phosphate + Diphosphate (R02720, EC 3.6.1.66). Catalysed by XTP/dITP diphosphohydrolase: Nos7107_1049.
  dIDP <=> dITP. ATP + dIDP <=> ADP + dITP (R03530, EC 2.7.4.6). Catalysed by nucleoside-diphosphate kinase: Nos7107_2315.
  dITP => 2'-Deoxyinosine 5'-phosphate. dITP + H2O <=> 2'-Deoxyinosine 5'-phosphate + Diphosphate (R03531, EC 3.6.1.66). Catalysed by XTP/dITP diphosphohydrolase: Nos7107_1049.
  2'-Deoxyinosine 5'-phosphate => Deoxyinosine. 2'-Deoxyinosine 5'-phosphate + H2O <=> Deoxyinosine + Orthophosphate (R12958, EC 3.1.3.5). Catalysed by 5'/3'-nucleotidase: Nos7107_3436, Nos7107_3879.
  IDP <=> ITP. ATP + IDP <=> ADP + ITP (R00722, EC 2.7.4.6). Catalysed by nucleoside-diphosphate kinase: Nos7107_2315.
  dAMP <=> dADP. ATP + dAMP <=> ADP + dADP (R01547, EC 2.7.4.3). Catalysed by adenylate kinase: Nos7107_2597, Nos7107_3103.
  dAMP => Deoxyadenosine. dAMP + H2O <=> Deoxyadenosine + Orthophosphate (R02088, EC 3.1.3.5). Catalysed by 5'/3'-nucleotidase: Nos7107_3436, Nos7107_3879.
  Deoxyadenosine => Deoxyinosine. Deoxyadenosine + H2O <=> Deoxyinosine + Ammonia (R02556, EC 3.5.4.4). Catalysed by adenosine deaminase: Nos7107_2352, Nos7107_4447.

Modules complete in this genome
  Adenine ribonucleotide biosynthesis, IMP => ADP,ATP (M00049)
  Guanine ribonucleotide biosynthesis, IMP => GDP,GTP (M00050)
  Pyrimidine ribonucleotide biosynthesis, UMP => UDP/UTP,CDP/CTP (M00052)
